Amino Acid Metabolism in an organism or community that the file does not name
Subsystem of SRR9205683.asm1 (Gibbons-Lab/2021_microbiome_course_data), a genome-scale metabolic model of an organism or community that the file does not name. It holds 52 reactions and 23 genes.
The model file names no subsystems; reactions are grouped by the subsystem or pathway that their identifiers have in BiGG, VMH, KEGG or MetaCyc, so a group may be only a fragment of its pathway.

1. 2-Acetolactate methylmutase
   (S)-2-Acetolactate -> 2-Oxo-3-hydroxyisovalerate  (cytosol)
   Genes: k141_23_109

2. (R)-2,3-Dihydroxy-3-methylbutanoate:NADP+ oxidoreductase
   (R)-2,3-Dihydroxy-3-methylbutanoate + Nicotinamide adenine dinucleotide phosphate <-> 2-Oxo-3-hydroxyisovalerate + H+ + Nicotinamide adenine dinucleotide phosphate - reduced  (cytosol)
   Genes: k141_23_109

3. 2 methylbutanal dehydrogenase acid forming
   2 methylbutyraldehyde + H2O + Nicotinamide adenine dinucleotide <-> 2 methyl butanoic acid + 2 H+ + Nicotinamide adenine dinucleotide - reduced  (cytosol)

4. Acetolactate synthase, EC 2.2.1.6
   (S)-2-Acetolactate + Thiamine diphosphate <-> Hydroxy ethyl Thiamin diphosphate + Pyruvate  (cytosol)
   Genes: k141_23_112

5. O3-Acetyl-L-serine acetate-lyase (adding hydrogen sulfide)
   O-Acetyl-L-serine + Reduced thioredoxin + Thiosulfate -> Acetate + L-Cysteine + Sulfite + Oxidized thioredoxin + H+  (cytosol)
   Genes: k141_70_13

6. Aspartate transaminase
   2-Oxoglutarate + L-Cysteine -> L-Glutamate + Mercaptopyruvate  (cytosol)
   Genes: k141_62_45

7. Aminopeptidase
   Ala L glu L + H2O <-> L-Alanine + L-Glutamate  (cytosol)
   Genes: k141_23_32

8. L-alanine dehydrogenase, EC 1.4.1.1
   L-Alanine + H2O + Nicotinamide adenine dinucleotide -> H+ + Nicotinamide adenine dinucleotide - reduced + Ammonium + Pyruvate  (cytosol)
   Genes: k141_20_87

9. Aminopeptidase
   Ala-Gln + H2O <-> L-Alanine + L-Glutamine  (cytosol)
   Genes: k141_23_32

10. Aminopeptidase
   Ala L asp L + H2O <-> L-Alanine + L-Aspartate  (cytosol)
   Genes: k141_23_32

11. Aminopeptidase
   H2O + H+ + Met L ala L C8H16N2O3S <-> L-Alanine + L-Methionine  (cytosol)
   Genes: k141_23_32

12. Aminopeptidase
   Ala-L-Thr-L + H2O <-> L-Alanine + L-Threonine  (cytosol)
   Genes: k141_23_32

13. Aminopeptidase
   L-alanylglycine + H2O <-> L-Alanine + Glycine  (cytosol)
   Genes: k141_23_32

14. Aminopeptidase
   Ala-Leu + H2O <-> L-Alanine + L-Leucine  (cytosol)
   Genes: k141_23_32

15. Aminopeptidase
   Ala-His + H2O <-> L-Alanine + L-Histidine  (cytosol)
   Genes: k141_23_32

16. Gly-Leu aminopeptidase
   Gly-Leu + H2O <-> Glycine + L-Leucine + H+  (cytosol)
   Genes: k141_23_32

17. Aminopeptidase
   Gly asn L + H2O <-> L-Asparagine + Glycine  (cytosol)
   Genes: k141_23_32

18. Aminopeptidase
   Gly asp L + H2O <-> L-Aspartate + Glycine  (cytosol)
   Genes: k141_23_32

19. Argininosuccinate synthase, reversible
   L-Aspartate + ATP + L-Citrulline -> AMP + N(omega)-(L-Arginino)succinate + Diphosphate + H+  (cytosol)
   Genes: k141_62_148

20. L-Aspartate 2-oxoglutarate aminotransferase
   L-Arogenate + Oxaloacetate <-> L-Aspartate + Prephenate + H+  (cytosol)
   Genes: k141_88_47

21. Aminopeptidase
   Gly-Gln + H2O <-> L-Glutamine + Glycine  (cytosol)
   Genes: k141_23_32

22. Carbamoyl-phosphate synthase (glutamine-hydrolysing)
   2 ATP + L-Glutamine + H2O + Bicarbonate -> 2 ADP + Carbamoyl phosphate + L-Glutamate + 2 H+ + Phosphate  (cytosol)
   Genes: k141_88_36 and k141_88_37

23. Aminopeptidase
   Gly glu L + H2O <-> L-Glutamate + Glycine  (cytosol)
   Genes: k141_23_32

24. Aminopeptidase
   Gly-Met + H2O <-> Glycine + L-Methionine  (cytosol)
   Genes: k141_23_32

25. Gly-Cys aminopeptidase
   Gly-Cys + H2O <-> L-Cysteine + Glycine + H+  (cytosol)
   Genes: k141_23_32

26. Gly-Phe aminopeptidase
   Gly-Phe + H2O <-> Glycine + L-Phenylalanine + H+  (cytosol)
   Genes: k141_23_32

27. Gly-Try aminopeptidase
   Gly-Tyr + H2O <-> Glycine + L-Tyrosine + H+  (cytosol)
   Genes: k141_23_32

28. Aminopeptidase
   Gly pro L C7H12N2O3 + H2O -> Glycine + H+ + L-Proline  (cytosol)
   Genes: k141_23_32

29. Aminopeptidase
   H2O + Lysine-glutamine-glycine tripeptide -> L-Glutamate + Glycine + L-Lysine  (cytosol)
   Genes: k141_23_32

30. Aminopeptidase
   Glycine-glycine-glutamine tripeptide + H2O -> L-Glutamine + 2 Glycine  (cytosol)
   Genes: k141_23_32

31. Aminopeptidase
   H2O + Serine-glutamine-glycine tripeptide -> L-Glutamate + Glycine + L-Serine  (cytosol)
   Genes: k141_23_32

32. Aspartate-semialdehyde dehydrogenase
   4-Phospho-L-aspartate + Nicotinamide adenine dinucleotide phosphate - reduced + H+ <-> L-Aspartate 4-semialdehyde + Nicotinamide adenine dinucleotide phosphate + Phosphate  (cytosol)
   Genes: k141_62_234

33. Carboxyspermidine dehydrogenase, EC 1.5.1.43
   L-Aspartate 4-semialdehyde + H+ + Nicotinamide adenine dinucleotide phosphate - reduced + Putrescine -> Carboxyspermidine + H2O + Nicotinamide adenine dinucleotide phosphate  (cytosol)
   Genes: k141_29_235

34. Carboxynorspermidine decarboxylase, EC 4.1.1.96
   Carboxyspermidine + H+ -> CO2 + Spermidine  (cytosol)
   Genes: k141_49_23

35. Cystathionine gamma-lyase
   O-Acetyl-L-serine + L-Homocysteine -> Acetate + L-Cystathionine + H+  (cytosol)
   Genes: k141_58_75

36. 3-deoxy-D-arabino-heptulosonate 7-phosphate synthetase
   D-Erythrose 4-phosphate + H2O + Phosphoenolpyruvate -> 2-Dehydro-3-deoxy-D-arabino-heptonate 7-phosphate + Phosphate  (cytosol)
   Genes: k141_41_19

37. Homocitrate synthase
   Acetyl-CoA + 2-Oxoglutarate + H2O + 2 H+ -> Coenzyme A + 2 Hydroxybutane 1 2 4 tricarboxylate C7H7O7  (cytosol)
   Genes: k141_15_2 or k141_15_5

38. 3-isopropylmalate dehydrogenase
   3-Carboxy-2-hydroxy-4-methylpentanoate + Nicotinamide adenine dinucleotide -> (2S)-2-isopropyl-3-oxosuccinate + H+ + Nicotinamide adenine dinucleotide - reduced  (cytosol)
   Genes: k141_15_6

39. (2S)-2-isopropyl-3-oxosuccinate decarboxylation (spontaneous)
   (2S)-2-isopropyl-3-oxosuccinate + H+ -> 4-Methyl-2-oxopentanoate + CO2  (cytosol)

40. LL-diaminopimelate aminotransferase, EC 2.6.1.83
   LL-2,6-Diaminoheptanedioate + 2-Oxoglutarate -> L-Glutamate + H2O + H+ + 2,3,4,5-Tetrahydrodipicolinate  (cytosol)
   Genes: k141_88_47

41. L-Histidinol NAD oxidoreductase
   L-Histidinol + Nicotinamide adenine dinucleotide -> H+ + L-Histidinal + Nicotinamide adenine dinucleotide - reduced  (cytosol)
   Genes: k141_29_79

42. L-Histidinal NAD oxidoreductase
   H2O + L-Histidinal + Nicotinamide adenine dinucleotide -> 2 H+ + L-Histidine + Nicotinamide adenine dinucleotide - reduced  (cytosol)
   Genes: k141_29_79

43. Phosphoribosyl-ATP pyrophosphatase
   H2O + 1-(5-Phosphoribosyl)-ATP -> Diphosphate + 1-(5-Phosphoribosyl)-AMP + H+  (cytosol)
   Genes: k141_60_152

44. 2 oxobutanoyl coa phosphotransacetylation
   2-Methylbutanoyl-CoA + Phosphate -> 2 methylbutanoyl p + Coenzyme A  (cytosol)
   Genes: k141_62_206

45. 2 methylbutanoyl p acyl kinase
   2 methylbutanoyl p + ADP -> 2 methyl butanoic acid + ATP  (cytosol)
   Genes: k141_62_205

46. Isovaleryl coa phosphotransacetylation
   Isovaleryl-CoA + Phosphate -> Coenzyme A + Isovaleryl phosphate  (cytosol)
   Genes: k141_62_206

47. Isovaleryl p acyl kinase
   ADP + Isovaleryl phosphate -> 3 methylbutanoic acid + ATP  (cytosol)
   Genes: k141_62_205

48. Isobutyryl phosphotransacetylase
   Isobutyryl-CoA + Phosphate -> Coenzyme A + Isobutyryl phosphate  (cytosol)
   Genes: k141_62_206

49. Isobutyryl p acyl kinase
   ADP + Isobutyryl phosphate -> 2 methylpropanoic acid + ATP  (cytosol)
   Genes: k141_62_205

50. 2 methylpropanoic acid transport H symport
   2 methylpropanoic acid [cytosol] + H+ [cytosol] <-> 2 methylpropanoic acid [extracellular space] + H+ [extracellular space]

51. Shikimate kinase
   ATP + Shikimate -> ADP + Shikimate 5-phosphate + H+  (cytosol)
   Genes: k141_57_111

52. Phosphoserine:homoserine phosphotransferase
   L-Homoserine + O-Phospho-L-serine -> O-Phospho-L-homoserine + L-Serine  (cytosol)